lipid remodeling, cold stress in an organism or community that the file does not name (part 1 of 2)
Subsystem of Model Exported from COBRA Toolbox (emilpaulitz/PCM), a genome-scale metabolic model of an organism or community that the file does not name. It holds 155 reactions and 2 genes.

1. phytyl ester synthase, EC 2.3.1.-
   [FA0706] 16:0-acp [Hexadecanoyl-[acyl-carrier-protein]] [chloroplast] + [GL0201] DG(18:1(9Z)/16:2(7Z,10Z)), prokaryotic [chloroplastMembrane] => holo-[acyl-carrier-protein] [chloroplast] + [GL0301] TG(16:0_16:2(7Z,10Z)_18:1(9Z)) [plastoglobuli]
   Genes: ATSus_1_1G49760 or ATSus_1_3G35930

2. phytyl ester synthase, EC 2.3.1.-
   [FA0706] 18:1(9Z)-acp [Oleoyl-(acyl-carrier-protein)] [chloroplast] + [GL0201] DG(16:2(7Z,10Z)/16:2(7Z,10Z)) [chloroplastMembrane] => holo-[acyl-carrier-protein] [chloroplast] + [GL0301] TG(16:2(7Z,10Z)_16:2(7Z,10Z)_18:1(9Z)) [plastoglobuli]
   Genes: ATSus_1_1G49760 or ATSus_1_3G35930

3. phytyl ester synthase, EC 2.3.1.-
   [FA0706] 18:1(9Z)-acp [Oleoyl-(acyl-carrier-protein)] [chloroplast] + [GL0201] DG(18:1(9Z)/16:0), prokaryotic [chloroplastMembrane] => holo-[acyl-carrier-protein] [chloroplast] + [GL0301] TG(18:1(9Z)/16:0/18:1(9Z)) [plastoglobuli]
   Genes: ATSus_1_1G49760 or ATSus_1_3G35930

4. phytyl ester synthase, EC 2.3.1.-
   [FA0706] 18:1(9Z)-acp [Oleoyl-(acyl-carrier-protein)] [chloroplast] + [GL0201] DG(18:1(9Z)/16:1(7Z)), prokaryotic [chloroplastMembrane] => holo-[acyl-carrier-protein] [chloroplast] + [GL0301] TG(18:1(9Z)/16:1(7Z)/18:1(9Z)) [plastoglobuli]
   Genes: ATSus_1_1G49760 or ATSus_1_3G35930

5. phytyl ester synthase, EC 2.3.1.-
   [FA0706] 18:1(9Z)-acp [Oleoyl-(acyl-carrier-protein)] [chloroplast] + [GL0201] DG(16:0/18:3(9Z,12Z,15Z)), eukaryotic [chloroplastMembrane] => holo-[acyl-carrier-protein] [chloroplast] + [GL0301] TG(16:0_18:1(9Z)_18:3(9Z,12Z,15Z)) [plastoglobuli]
   Genes: ATSus_1_1G49760 or ATSus_1_3G35930

6. phytyl ester synthase, EC 2.3.1.-
   [FA0706] 18:1(9Z)-acp [Oleoyl-(acyl-carrier-protein)] [chloroplast] + [GL0201] DG(18:1(9Z)/16:2(7Z,10Z)), prokaryotic [chloroplastMembrane] => holo-[acyl-carrier-protein] [chloroplast] + [GL0301] TG(18:1(9Z)/16:2(7Z,10Z)/18:1(9Z)) [plastoglobuli]
   Genes: ATSus_1_1G49760 or ATSus_1_3G35930

7. phytyl ester synthase, EC 2.3.1.-
   [FA0706] 18:1(9Z)-acp [Oleoyl-(acyl-carrier-protein)] [chloroplast] + [GL0201] DG(18:2(9Z,12Z)/16:1(7Z)), prokaryotic [chloroplastMembrane] => holo-[acyl-carrier-protein] [chloroplast] + [GL0301] TG(16:1(7Z)_18:1(9Z)_18:2(9Z,12Z)) [plastoglobuli]
   Genes: ATSus_1_1G49760 or ATSus_1_3G35930

8. phytyl ester synthase, EC 2.3.1.-
   [FA0706] 18:1(9Z)-acp [Oleoyl-(acyl-carrier-protein)] [chloroplast] + [GL0201] DG(18:2(9Z,12Z)/16:2(7Z,10Z)), prokaryotic [chloroplastMembrane] => holo-[acyl-carrier-protein] [chloroplast] + [GL0301] TG(16:2(7Z,10Z)_18:1(9Z)_18:2(9Z,12Z)) [plastoglobuli]
   Genes: ATSus_1_1G49760 or ATSus_1_3G35930

9. phytyl ester synthase, EC 2.3.1.-
   [FA0706] 18:1(9Z)-acp [Oleoyl-(acyl-carrier-protein)] [chloroplast] + [GL0201] DG(18:2(9Z,12Z)/16:3(7Z,10Z,13Z)), prokaryotic [chloroplastMembrane] => holo-[acyl-carrier-protein] [chloroplast] + [GL0301] TG(16:3(7Z,10Z,13Z)_18:1(9Z)_18:2(9Z,12Z)) [plastoglobuli]
   Genes: ATSus_1_1G49760 or ATSus_1_3G35930

10. phytyl ester synthase, EC 2.3.1.-
   [FA0706] 18:1(9Z)-acp [Oleoyl-(acyl-carrier-protein)] [chloroplast] + [GL0201] DG(18:3(9Z,12Z,15Z)/16:2(7Z,10Z)), prokaryotic [chloroplastMembrane] => holo-[acyl-carrier-protein] [chloroplast] + [GL0301] TG(16:2(7Z,10Z)_18:1(9Z)_18:3(9Z,12Z,15Z)) [plastoglobuli]
   Genes: ATSus_1_1G49760 or ATSus_1_3G35930

11. phytyl ester synthase, EC 2.3.1.-
   [FA0706] 16:0-acp [Hexadecanoyl-[acyl-carrier-protein]] [chloroplast] + [GL0201] DG(18:2(9Z,12Z)/16:1(7Z)), prokaryotic [chloroplastMembrane] => holo-[acyl-carrier-protein] [chloroplast] + [GL0301] TG(16:0_16:1(7Z)_18:2(9Z,12Z)) [plastoglobuli]
   Genes: ATSus_1_1G49760 or ATSus_1_3G35930

12. phytyl ester synthase, EC 2.3.1.-
   [FA0706] 18:1(9Z)-acp [Oleoyl-(acyl-carrier-protein)] [chloroplast] + [GL0201] DG(18:3(9Z,12Z,15Z)/16:3(7Z,10Z,13Z)), prokaryotic [chloroplastMembrane] => holo-[acyl-carrier-protein] [chloroplast] + [GL0301] TG(18:3(9Z,12Z,15Z)/16:3(7Z,10Z,13Z)/18:1(9Z)) [plastoglobuli]
   Genes: ATSus_1_1G49760 or ATSus_1_3G35930

13. phytyl ester synthase, EC 2.3.1.-
   [FA0706] 18:1(9Z)-acp [Oleoyl-(acyl-carrier-protein)] [chloroplast] + [GL0201] DG(18:1(9Z)_18:2(9Z,12Z)) [chloroplastMembrane] => holo-[acyl-carrier-protein] [chloroplast] + [GL0301] TG(18:1(9Z)/18:2(9Z,12Z)/18:1(9Z)) [plastoglobuli]
   Genes: ATSus_1_1G49760 or ATSus_1_3G35930

14. phytyl ester synthase, EC 2.3.1.-
   [FA0706] 18:1(9Z)-acp [Oleoyl-(acyl-carrier-protein)] [chloroplast] + [GL0201] DG(18:2(9Z,12Z)/18:2(9Z,12Z)) [chloroplastMembrane] => holo-[acyl-carrier-protein] [chloroplast] + [GL0301] TG(18:1(9Z)_18:2(9Z,12Z)_18:2(9Z,12Z)) [plastoglobuli]
   Genes: ATSus_1_1G49760 or ATSus_1_3G35930

15. phytyl ester synthase, EC 2.3.1.-
   [FA0706] 18:1(9Z)-acp [Oleoyl-(acyl-carrier-protein)] [chloroplast] + [GL0201] DG(18:2(9Z,12Z)_18:3(9Z,12Z,15Z)) [chloroplastMembrane] => holo-[acyl-carrier-protein] [chloroplast] + [GL0301] TG(18:1(9Z)_18:2(9Z,12Z)_18:3(9Z,12Z,15Z)) [plastoglobuli]
   Genes: ATSus_1_1G49760 or ATSus_1_3G35930

16. phytyl ester synthase, EC 2.3.1.-
   [FA0705] CoA 18:2(9Z,12Z) [Linoleoyl-CoA] [chloroplastMembrane] + [GL0201] DG(16:1(7Z)_16:0) [chloroplastMembrane] => CoA [chloroplast] + [GL0301] TG(16:0_16:1(7Z)_18:2(9Z,12Z)) [plastoglobuli]
   Genes: ATSus_1_1G49760 or ATSus_1_3G35930

17. phytyl ester synthase, EC 2.3.1.-
   [FA0705] CoA 18:2(9Z,12Z) [Linoleoyl-CoA] [chloroplastMembrane] + [GL0201] DG(16:1(7Z)/16:1(7Z)) [chloroplastMembrane] => CoA [chloroplast] + [GL0301] TG(16:1(7Z)_16:1(7Z)_18:2(9Z,12Z)) [plastoglobuli]
   Genes: ATSus_1_1G49760 or ATSus_1_3G35930

18. phytyl ester synthase, EC 2.3.1.-
   [FA0705] CoA 18:2(9Z,12Z) [Linoleoyl-CoA] [chloroplastMembrane] + [GL0201] DG(16:1(7Z)_16:2(7Z,10Z)) [chloroplastMembrane] => CoA [chloroplast] + [GL0301] TG(16:1(7Z)_16:2(7Z,10Z)_18:2(9Z,12Z)) [plastoglobuli]
   Genes: ATSus_1_1G49760 or ATSus_1_3G35930

19. phytyl ester synthase, EC 2.3.1.-
   [FA0705] CoA 18:2(9Z,12Z) [Linoleoyl-CoA] [chloroplastMembrane] + [GL0201] DG(16:2(7Z,10Z)/16:2(7Z,10Z)) [chloroplastMembrane] => CoA [chloroplast] + [GL0301] TG(16:2(7Z,10Z)_16:2(7Z,10Z)_18:2(9Z,12Z)) [plastoglobuli]
   Genes: ATSus_1_1G49760 or ATSus_1_3G35930

20. phytyl ester synthase, EC 2.3.1.-
   [FA0706] 16:0-acp [Hexadecanoyl-[acyl-carrier-protein]] [chloroplast] + [GL0201] DG(18:2(9Z,12Z)/16:2(7Z,10Z)), prokaryotic [chloroplastMembrane] => holo-[acyl-carrier-protein] [chloroplast] + [GL0301] TG(18:2(9Z,12Z)/16:2(7Z,10Z)/16:0) [plastoglobuli]
   Genes: ATSus_1_1G49760 or ATSus_1_3G35930

21. phytyl ester synthase, EC 2.3.1.-
   [FA0705] CoA 18:2(9Z,12Z) [Linoleoyl-CoA] [chloroplastMembrane] + [GL0201] DG(18:1(9Z)/16:0), prokaryotic [chloroplastMembrane] => CoA [chloroplast] + [GL0301] TG(16:0_18:1(9Z)_18:2(9Z,12Z)) [plastoglobuli]
   Genes: ATSus_1_1G49760 or ATSus_1_3G35930

22. phytyl ester synthase, EC 2.3.1.-
   [FA0705] CoA 18:2(9Z,12Z) [Linoleoyl-CoA] [chloroplastMembrane] + [GL0201] DG(18:1(9Z)/16:1(7Z)), prokaryotic [chloroplastMembrane] => CoA [chloroplast] + [GL0301] TG(16:1(7Z)_18:1(9Z)_18:2(9Z,12Z)) [plastoglobuli]
   Genes: ATSus_1_1G49760 or ATSus_1_3G35930

23. phytyl ester synthase, EC 2.3.1.-
   [FA0705] CoA 18:2(9Z,12Z) [Linoleoyl-CoA] [chloroplastMembrane] + [GL0201] DG(16:0/18:3(9Z,12Z,15Z)), eukaryotic [chloroplastMembrane] => CoA [chloroplast] + [GL0301] TG(16:0_18:2(9Z,12Z)_18:3(9Z,12Z,15Z)) [plastoglobuli]
   Genes: ATSus_1_1G49760 or ATSus_1_3G35930

24. phytyl ester synthase, EC 2.3.1.-
   [FA0705] CoA 18:2(9Z,12Z) [Linoleoyl-CoA] [chloroplastMembrane] + [GL0201] DG(18:1(9Z)/16:2(7Z,10Z)), prokaryotic [chloroplastMembrane] => CoA [chloroplast] + [GL0301] TG(16:2(7Z,10Z)_18:1(9Z)_18:2(9Z,12Z)) [plastoglobuli]
   Genes: ATSus_1_1G49760 or ATSus_1_3G35930

25. phytyl ester synthase, EC 2.3.1.-
   [FA0705] CoA 18:2(9Z,12Z) [Linoleoyl-CoA] [chloroplastMembrane] + [GL0201] DG(18:2(9Z,12Z)/16:1(7Z)), prokaryotic [chloroplastMembrane] => CoA [chloroplast] + [GL0301] TG(16:1(7Z)_18:2(9Z,12Z)_18:2(9Z,12Z)) [plastoglobuli]
   Genes: ATSus_1_1G49760 or ATSus_1_3G35930

26. phytyl ester synthase, EC 2.3.1.-
   [FA0705] CoA 18:2(9Z,12Z) [Linoleoyl-CoA] [chloroplastMembrane] + [GL0201] DG(18:2(9Z,12Z)/16:2(7Z,10Z)), prokaryotic [chloroplastMembrane] => CoA [chloroplast] + [GL0301] TG(16:2(7Z,10Z)_18:2(9Z,12Z)_18:2(9Z,12Z)) [plastoglobuli]
   Genes: ATSus_1_1G49760 or ATSus_1_3G35930

27. phytyl ester synthase, EC 2.3.1.-
   [FA0705] CoA 18:2(9Z,12Z) [Linoleoyl-CoA] [chloroplastMembrane] + [GL0201] DG(18:2(9Z,12Z)/16:3(7Z,10Z,13Z)), prokaryotic [chloroplastMembrane] => CoA [chloroplast] + [GL0301] TG(16:3(7Z,10Z,13Z)_18:2(9Z,12Z)_18:2(9Z,12Z)) [plastoglobuli]
   Genes: ATSus_1_1G49760 or ATSus_1_3G35930

28. phytyl ester synthase, EC 2.3.1.-
   [FA0705] CoA 18:2(9Z,12Z) [Linoleoyl-CoA] [chloroplastMembrane] + [GL0201] DG(18:3(9Z,12Z,15Z)/16:2(7Z,10Z)), prokaryotic [chloroplastMembrane] => CoA [chloroplast] + [GL0301] TG(16:2(7Z,10Z)_18:2(9Z,12Z)_18:3(9Z,12Z,15Z)) [plastoglobuli]
   Genes: ATSus_1_1G49760 or ATSus_1_3G35930

29. phytyl ester synthase, EC 2.3.1.-
   [FA0705] CoA 18:2(9Z,12Z) [Linoleoyl-CoA] [chloroplastMembrane] + [GL0201] DG(18:3(9Z,12Z,15Z)/16:3(7Z,10Z,13Z)), prokaryotic [chloroplastMembrane] => CoA [chloroplast] + [GL0301] TG(16:3(7Z,10Z,13Z)_18:2(9Z,12Z)_18:3(9Z,12Z,15Z)) [plastoglobuli]
   Genes: ATSus_1_1G49760 or ATSus_1_3G35930

30. phytyl ester synthase, EC 2.3.1.-
   [FA0706] 16:0-acp [Hexadecanoyl-[acyl-carrier-protein]] [chloroplast] + [GL0201] DG(18:2(9Z,12Z)/16:3(7Z,10Z,13Z)), prokaryotic [chloroplastMembrane] => holo-[acyl-carrier-protein] [chloroplast] + [GL0301] TG(18:2(9Z,12Z)/16:3(7Z,10Z,13Z)/16:0) [plastoglobuli]
   Genes: ATSus_1_1G49760 or ATSus_1_3G35930

31. phytyl ester synthase, EC 2.3.1.-
   [FA0705] CoA 18:2(9Z,12Z) [Linoleoyl-CoA] [chloroplastMembrane] + [GL0201] DG(18:1(9Z)_18:2(9Z,12Z)) [chloroplastMembrane] => CoA [chloroplast] + [GL0301] TG(18:1(9Z)_18:2(9Z,12Z)_18:2(9Z,12Z)) [plastoglobuli]
   Genes: ATSus_1_1G49760 or ATSus_1_3G35930

32. phytyl ester synthase, EC 2.3.1.-
   [FA0705] CoA 18:2(9Z,12Z) [Linoleoyl-CoA] [chloroplastMembrane] + [GL0201] DG(18:2(9Z,12Z)/18:2(9Z,12Z)) [chloroplastMembrane] => CoA [chloroplast] + [GL0301] TG(18:2(9Z,12Z)/18:2(9Z,12Z)/18:2(9Z,12Z)) [plastoglobuli]
   Genes: ATSus_1_1G49760 or ATSus_1_3G35930

33. phytyl ester synthase, EC 2.3.1.-
   [FA0705] CoA 18:2(9Z,12Z) [Linoleoyl-CoA] [chloroplastMembrane] + [GL0201] DG(18:2(9Z,12Z)_18:3(9Z,12Z,15Z)) [chloroplastMembrane] => CoA [chloroplast] + [GL0301] TG(18:2(9Z,12Z)_18:2(9Z,12Z)_18:3(9Z,12Z,15Z)) [plastoglobuli]
   Genes: ATSus_1_1G49760 or ATSus_1_3G35930

34. phytyl ester synthase, EC 2.3.1.-
   [FA0705] CoA 18:3(9Z,12Z,15Z) [Linolenoyl-CoA] [chloroplastMembrane] + [GL0201] DG(16:1(7Z)_16:0) [chloroplastMembrane] => CoA [chloroplast] + [GL0301] TG(16:0_16:1(7Z)_18:3(9Z,12Z,15Z)) [plastoglobuli]
   Genes: ATSus_1_1G49760 or ATSus_1_3G35930

35. phytyl ester synthase, EC 2.3.1.-
   [FA0705] CoA 18:3(9Z,12Z,15Z) [Linolenoyl-CoA] [chloroplastMembrane] + [GL0201] DG(16:1(7Z)/16:1(7Z)) [chloroplastMembrane] => CoA [chloroplast] + [GL0301] TG(16:1(7Z)/16:1(7Z)/18:3(9Z,12Z,15Z)) [plastoglobuli]
   Genes: ATSus_1_1G49760 or ATSus_1_3G35930

36. phytyl ester synthase, EC 2.3.1.-
   [FA0705] CoA 18:3(9Z,12Z,15Z) [Linolenoyl-CoA] [chloroplastMembrane] + [GL0201] DG(16:1(7Z)_16:2(7Z,10Z)) [chloroplastMembrane] => CoA [chloroplast] + [GL0301] TG(16:1(7Z)_16:2(7Z,10Z)_18:3(9Z,12Z,15Z)) [plastoglobuli]
   Genes: ATSus_1_1G49760 or ATSus_1_3G35930

37. phytyl ester synthase, EC 2.3.1.-
   [FA0705] CoA 18:3(9Z,12Z,15Z) [Linolenoyl-CoA] [chloroplastMembrane] + [GL0201] DG(16:2(7Z,10Z)/16:2(7Z,10Z)) [chloroplastMembrane] => CoA [chloroplast] + [GL0301] TG(16:2(7Z,10Z)_16:2(7Z,10Z)_18:3(9Z,12Z,15Z)) [plastoglobuli]
   Genes: ATSus_1_1G49760 or ATSus_1_3G35930

38. phytyl ester synthase, EC 2.3.1.-
   [FA0706] 16:0-acp [Hexadecanoyl-[acyl-carrier-protein]] [chloroplast] + [GL0201] DG(18:3(9Z,12Z,15Z)/16:2(7Z,10Z)), prokaryotic [chloroplastMembrane] => holo-[acyl-carrier-protein] [chloroplast] + [GL0301] TG(16:0_16:2(7Z,10Z)_18:3(9Z,12Z,15Z)) [plastoglobuli]
   Genes: ATSus_1_1G49760 or ATSus_1_3G35930

39. phytyl ester synthase, EC 2.3.1.-
   [FA0705] CoA 18:3(9Z,12Z,15Z) [Linolenoyl-CoA] [chloroplastMembrane] + [GL0201] DG(18:1(9Z)/16:0), prokaryotic [chloroplastMembrane] => CoA [chloroplast] + [GL0301] TG(16:0_18:1(9Z)_18:3(9Z,12Z,15Z)) [plastoglobuli]
   Genes: ATSus_1_1G49760 or ATSus_1_3G35930

40. phytyl ester synthase, EC 2.3.1.-
   [FA0705] CoA 18:3(9Z,12Z,15Z) [Linolenoyl-CoA] [chloroplastMembrane] + [GL0201] DG(18:1(9Z)/16:1(7Z)), prokaryotic [chloroplastMembrane] => CoA [chloroplast] + [GL0301] TG(18:1(9Z)/16:1(7Z)/18:3(9Z,12Z,15Z)) [plastoglobuli]
   Genes: ATSus_1_1G49760 or ATSus_1_3G35930

41. phytyl ester synthase, EC 2.3.1.-
   [FA0705] CoA 18:3(9Z,12Z,15Z) [Linolenoyl-CoA] [chloroplastMembrane] + [GL0201] DG(16:0/18:3(9Z,12Z,15Z)), eukaryotic [chloroplastMembrane] => CoA [chloroplast] + [GL0301] TG(16:0_18:3(9Z,12Z,15Z)_18:3(9Z,12Z,15Z)) [plastoglobuli]
   Genes: ATSus_1_1G49760 or ATSus_1_3G35930

42. phytyl ester synthase, EC 2.3.1.-
   [FA0705] CoA 18:3(9Z,12Z,15Z) [Linolenoyl-CoA] [chloroplastMembrane] + [GL0201] DG(18:1(9Z)/16:2(7Z,10Z)), prokaryotic [chloroplastMembrane] => CoA [chloroplast] + [GL0301] TG(16:2(7Z,10Z)_18:1(9Z)_18:3(9Z,12Z,15Z)) [plastoglobuli]
   Genes: ATSus_1_1G49760 or ATSus_1_3G35930

43. phytyl ester synthase, EC 2.3.1.-
   [FA0705] CoA 18:3(9Z,12Z,15Z) [Linolenoyl-CoA] [chloroplastMembrane] + [GL0201] DG(18:2(9Z,12Z)/16:1(7Z)), prokaryotic [chloroplastMembrane] => CoA [chloroplast] + [GL0301] TG(16:1(7Z)_18:2(9Z,12Z)_18:3(9Z,12Z,15Z)) [plastoglobuli]
   Genes: ATSus_1_1G49760 or ATSus_1_3G35930

44. phytyl ester synthase, EC 2.3.1.-
   [FA0705] CoA 18:3(9Z,12Z,15Z) [Linolenoyl-CoA] [chloroplastMembrane] + [GL0201] DG(18:2(9Z,12Z)/16:2(7Z,10Z)), prokaryotic [chloroplastMembrane] => CoA [chloroplast] + [GL0301] TG(16:2(7Z,10Z)_18:2(9Z,12Z)_18:3(9Z,12Z,15Z)) [plastoglobuli]
   Genes: ATSus_1_1G49760 or ATSus_1_3G35930

45. phytyl ester synthase, EC 2.3.1.-
   [FA0705] CoA 18:3(9Z,12Z,15Z) [Linolenoyl-CoA] [chloroplastMembrane] + [GL0201] DG(18:2(9Z,12Z)/16:3(7Z,10Z,13Z)), prokaryotic [chloroplastMembrane] => CoA [chloroplast] + [GL0301] TG(16:3(7Z,10Z,13Z)_18:2(9Z,12Z)_18:3(9Z,12Z,15Z)) [plastoglobuli]
   Genes: ATSus_1_1G49760 or ATSus_1_3G35930

46. phytyl ester synthase, EC 2.3.1.-
   [FA0705] CoA 18:3(9Z,12Z,15Z) [Linolenoyl-CoA] [chloroplastMembrane] + [GL0201] DG(18:3(9Z,12Z,15Z)/16:2(7Z,10Z)), prokaryotic [chloroplastMembrane] => CoA [chloroplast] + [GL0301] TG(16:2(7Z,10Z)_18:3(9Z,12Z,15Z)_18:3(9Z,12Z,15Z)) [plastoglobuli]
   Genes: ATSus_1_1G49760 or ATSus_1_3G35930

47. phytyl ester synthase, EC 2.3.1.-
   [FA0705] CoA 18:3(9Z,12Z,15Z) [Linolenoyl-CoA] [chloroplastMembrane] + [GL0201] DG(18:3(9Z,12Z,15Z)/16:3(7Z,10Z,13Z)), prokaryotic [chloroplastMembrane] => CoA [chloroplast] + [GL0301] TG(16:3(7Z,10Z,13Z)_18:3(9Z,12Z,15Z)_18:3(9Z,12Z,15Z)) [plastoglobuli]
   Genes: ATSus_1_1G49760 or ATSus_1_3G35930

48. phytyl ester synthase, EC 2.3.1.-
   [FA0705] CoA 18:3(9Z,12Z,15Z) [Linolenoyl-CoA] [chloroplastMembrane] + [GL0201] DG(18:1(9Z)_18:2(9Z,12Z)) [chloroplastMembrane] => CoA [chloroplast] + [GL0301] TG(18:1(9Z)_18:2(9Z,12Z)_18:3(9Z,12Z,15Z)) [plastoglobuli]
   Genes: ATSus_1_1G49760 or ATSus_1_3G35930

49. phytyl ester synthase, EC 2.3.1.-
   [FA0706] 16:0-acp [Hexadecanoyl-[acyl-carrier-protein]] [chloroplast] + [GL0201] DG(18:3(9Z,12Z,15Z)/16:3(7Z,10Z,13Z)), prokaryotic [chloroplastMembrane] => holo-[acyl-carrier-protein] [chloroplast] + [GL0301] TG(16:0_16:3(7Z,10Z,13Z)_18:3(9Z,12Z,15Z)) [plastoglobuli]
   Genes: ATSus_1_1G49760 or ATSus_1_3G35930

50. phytyl ester synthase, EC 2.3.1.-
   [FA0705] CoA 18:3(9Z,12Z,15Z) [Linolenoyl-CoA] [chloroplastMembrane] + [GL0201] DG(18:2(9Z,12Z)/18:2(9Z,12Z)) [chloroplastMembrane] => CoA [chloroplast] + [GL0301] TG(18:2(9Z,12Z)_18:2(9Z,12Z)_18:3(9Z,12Z,15Z)) [plastoglobuli]
   Genes: ATSus_1_1G49760 or ATSus_1_3G35930

51. phytyl ester synthase, EC 2.3.1.-
   [FA0705] CoA 18:3(9Z,12Z,15Z) [Linolenoyl-CoA] [chloroplastMembrane] + [GL0201] DG(18:2(9Z,12Z)_18:3(9Z,12Z,15Z)) [chloroplastMembrane] => CoA [chloroplast] + [GL0301] TG(18:2(9Z,12Z)_18:3(9Z,12Z,15Z)_18:3(9Z,12Z,15Z)) [plastoglobuli]
   Genes: ATSus_1_1G49760 or ATSus_1_3G35930

52. phytyl ester synthase, EC 2.3.1.-
   [FA0706] 16:0-acp [Hexadecanoyl-[acyl-carrier-protein]] [chloroplast] + [GL0201] DG(18:1(9Z)_18:2(9Z,12Z)) [chloroplastMembrane] => holo-[acyl-carrier-protein] [chloroplast] + [GL0301] TG(16:0_18:1(9Z)_18:2(9Z,12Z)) [plastoglobuli]
   Genes: ATSus_1_1G49760 or ATSus_1_3G35930

53. phytyl ester synthase, EC 2.3.1.-
   [FA0706] 16:0-acp [Hexadecanoyl-[acyl-carrier-protein]] [chloroplast] + [GL0201] DG(18:2(9Z,12Z)/18:2(9Z,12Z)) [chloroplastMembrane] => holo-[acyl-carrier-protein] [chloroplast] + [GL0301] TG(18:2(9Z,12Z)/18:2(9Z,12Z)/16:0) [plastoglobuli]
   Genes: ATSus_1_1G49760 or ATSus_1_3G35930

54. phytyl ester synthase, EC 2.3.1.-
   [FA0706] 16:0-acp [Hexadecanoyl-[acyl-carrier-protein]] [chloroplast] + [GL0201] DG(18:2(9Z,12Z)_18:3(9Z,12Z,15Z)) [chloroplastMembrane] => holo-[acyl-carrier-protein] [chloroplast] + [GL0301] TG(16:0_18:2(9Z,12Z)_18:3(9Z,12Z,15Z)) [plastoglobuli]
   Genes: ATSus_1_1G49760 or ATSus_1_3G35930

55. phytyl ester synthase, EC 2.3.1.-
   [FA0706] 16:0-acp [Hexadecanoyl-[acyl-carrier-protein]] [chloroplast] + [GL0201] DG(16:1(7Z)_16:0) [chloroplastMembrane] => holo-[acyl-carrier-protein] [chloroplast] + [GL0301] TG(16:0_16:0_16:1(7Z)) [plastoglobuli]
   Genes: ATSus_1_1G49760 or ATSus_1_3G35930

56. phytyl ester synthase, EC 2.3.1.-
   [FA0705] CoA 16:1(7Z) [cis-hexadec-7-enoyl-CoA] [chloroplastMembrane] + [GL0201] DG(16:1(7Z)_16:0) [chloroplastMembrane] => CoA [chloroplast] + [GL0301] TG(16:0_16:1(7Z)_16:1(7Z)) [plastoglobuli]
   Genes: ATSus_1_1G49760 or ATSus_1_3G35930

57. phytyl ester synthase, EC 2.3.1.-
   [FA0705] CoA 16:1(7Z) [cis-hexadec-7-enoyl-CoA] [chloroplastMembrane] + [GL0201] DG(16:1(7Z)/16:1(7Z)) [chloroplastMembrane] => CoA [chloroplast] + [GL0301] TG(16:1(7Z)/16:1(7Z)/16:1(7Z)) [plastoglobuli]
   Genes: ATSus_1_1G49760 or ATSus_1_3G35930

58. phytyl ester synthase, EC 2.3.1.-
   [FA0705] CoA 16:1(7Z) [cis-hexadec-7-enoyl-CoA] [chloroplastMembrane] + [GL0201] DG(16:1(7Z)_16:2(7Z,10Z)) [chloroplastMembrane] => CoA [chloroplast] + [GL0301] TG(16:1(7Z)_16:1(7Z)_16:2(7Z,10Z)) [plastoglobuli]
   Genes: ATSus_1_1G49760 or ATSus_1_3G35930

59. phytyl ester synthase, EC 2.3.1.-
   [FA0705] CoA 16:1(7Z) [cis-hexadec-7-enoyl-CoA] [chloroplastMembrane] + [GL0201] DG(16:2(7Z,10Z)/16:2(7Z,10Z)) [chloroplastMembrane] => CoA [chloroplast] + [GL0301] TG(16:1(7Z)_16:2(7Z,10Z)_16:2(7Z,10Z)) [plastoglobuli]
   Genes: ATSus_1_1G49760 or ATSus_1_3G35930

60. phytyl ester synthase, EC 2.3.1.-
   [FA0705] CoA 16:1(7Z) [cis-hexadec-7-enoyl-CoA] [chloroplastMembrane] + [GL0201] DG(18:1(9Z)/16:0), prokaryotic [chloroplastMembrane] => CoA [chloroplast] + [GL0301] TG(16:0_16:1(7Z)_18:1(9Z)) [plastoglobuli]
   Genes: ATSus_1_1G49760 or ATSus_1_3G35930

61. phytyl ester synthase, EC 2.3.1.-
   [FA0705] CoA 16:1(7Z) [cis-hexadec-7-enoyl-CoA] [chloroplastMembrane] + [GL0201] DG(18:1(9Z)/16:1(7Z)), prokaryotic [chloroplastMembrane] => CoA [chloroplast] + [GL0301] TG(16:1(7Z)_16:1(7Z)_18:1(9Z)) [plastoglobuli]
   Genes: ATSus_1_1G49760 or ATSus_1_3G35930

62. phytyl ester synthase, EC 2.3.1.-
   [FA0705] CoA 16:1(7Z) [cis-hexadec-7-enoyl-CoA] [chloroplastMembrane] + [GL0201] DG(16:0/18:3(9Z,12Z,15Z)), eukaryotic [chloroplastMembrane] => CoA [chloroplast] + [GL0301] TG(16:0_16:1(7Z)_18:3(9Z,12Z,15Z)) [plastoglobuli]
   Genes: ATSus_1_1G49760 or ATSus_1_3G35930

63. phytyl ester synthase, EC 2.3.1.-
   [FA0705] CoA 16:1(7Z) [cis-hexadec-7-enoyl-CoA] [chloroplastMembrane] + [GL0201] DG(18:1(9Z)/16:2(7Z,10Z)), prokaryotic [chloroplastMembrane] => CoA [chloroplast] + [GL0301] TG(16:1(7Z)_16:2(7Z,10Z)_18:1(9Z)) [plastoglobuli]
   Genes: ATSus_1_1G49760 or ATSus_1_3G35930

64. phytyl ester synthase, EC 2.3.1.-
   [FA0706] 16:0-acp [Hexadecanoyl-[acyl-carrier-protein]] [chloroplast] + [GL0201] DG(16:1(7Z)/16:1(7Z)) [chloroplastMembrane] => holo-[acyl-carrier-protein] [chloroplast] + [GL0301] TG(16:0_16:1(7Z)_16:1(7Z)) [plastoglobuli]
   Genes: ATSus_1_1G49760 or ATSus_1_3G35930

65. phytyl ester synthase, EC 2.3.1.-
   [FA0705] CoA 16:1(7Z) [cis-hexadec-7-enoyl-CoA] [chloroplastMembrane] + [GL0201] DG(18:2(9Z,12Z)/16:1(7Z)), prokaryotic [chloroplastMembrane] => CoA [chloroplast] + [GL0301] TG(16:1(7Z)_16:1(7Z)_18:2(9Z,12Z)) [plastoglobuli]
   Genes: ATSus_1_1G49760 or ATSus_1_3G35930

66. phytyl ester synthase, EC 2.3.1.-
   [FA0705] CoA 16:1(7Z) [cis-hexadec-7-enoyl-CoA] [chloroplastMembrane] + [GL0201] DG(18:2(9Z,12Z)/16:2(7Z,10Z)), prokaryotic [chloroplastMembrane] => CoA [chloroplast] + [GL0301] TG(16:1(7Z)_16:2(7Z,10Z)_18:2(9Z,12Z)) [plastoglobuli]
   Genes: ATSus_1_1G49760 or ATSus_1_3G35930

67. phytyl ester synthase, EC 2.3.1.-
   [FA0705] CoA 16:1(7Z) [cis-hexadec-7-enoyl-CoA] [chloroplastMembrane] + [GL0201] DG(18:2(9Z,12Z)/16:3(7Z,10Z,13Z)), prokaryotic [chloroplastMembrane] => CoA [chloroplast] + [GL0301] TG(16:1(7Z)_16:3(7Z,10Z,13Z)_18:2(9Z,12Z)) [plastoglobuli]
   Genes: ATSus_1_1G49760 or ATSus_1_3G35930

68. phytyl ester synthase, EC 2.3.1.-
   [FA0705] CoA 16:1(7Z) [cis-hexadec-7-enoyl-CoA] [chloroplastMembrane] + [GL0201] DG(18:3(9Z,12Z,15Z)/16:2(7Z,10Z)), prokaryotic [chloroplastMembrane] => CoA [chloroplast] + [GL0301] TG(16:1(7Z)_16:2(7Z,10Z)_18:3(9Z,12Z,15Z)) [plastoglobuli]
   Genes: ATSus_1_1G49760 or ATSus_1_3G35930

69. phytyl ester synthase, EC 2.3.1.-
   [FA0705] CoA 16:1(7Z) [cis-hexadec-7-enoyl-CoA] [chloroplastMembrane] + [GL0201] DG(18:3(9Z,12Z,15Z)/16:3(7Z,10Z,13Z)), prokaryotic [chloroplastMembrane] => CoA [chloroplast] + [GL0301] TG(18:3(9Z,12Z,15Z)/16:3(7Z,10Z,13Z)/16:1(7Z)) [plastoglobuli]
   Genes: ATSus_1_1G49760 or ATSus_1_3G35930

70. phytyl ester synthase, EC 2.3.1.-
   [FA0705] CoA 16:1(7Z) [cis-hexadec-7-enoyl-CoA] [chloroplastMembrane] + [GL0201] DG(18:1(9Z)_18:2(9Z,12Z)) [chloroplastMembrane] => CoA [chloroplast] + [GL0301] TG(16:1(7Z)_18:1(9Z)_18:2(9Z,12Z)) [plastoglobuli]
   Genes: ATSus_1_1G49760 or ATSus_1_3G35930

71. phytyl ester synthase, EC 2.3.1.-
   [FA0705] CoA 16:1(7Z) [cis-hexadec-7-enoyl-CoA] [chloroplastMembrane] + [GL0201] DG(18:2(9Z,12Z)/18:2(9Z,12Z)) [chloroplastMembrane] => CoA [chloroplast] + [GL0301] TG(16:1(7Z)_18:2(9Z,12Z)_18:2(9Z,12Z)) [plastoglobuli]
   Genes: ATSus_1_1G49760 or ATSus_1_3G35930

72. phytyl ester synthase, EC 2.3.1.-
   [FA0705] CoA 16:1(7Z) [cis-hexadec-7-enoyl-CoA] [chloroplastMembrane] + [GL0201] DG(18:2(9Z,12Z)_18:3(9Z,12Z,15Z)) [chloroplastMembrane] => CoA [chloroplast] + [GL0301] TG(16:1(7Z)_18:2(9Z,12Z)_18:3(9Z,12Z,15Z)) [plastoglobuli]
   Genes: ATSus_1_1G49760 or ATSus_1_3G35930

73. phytyl ester synthase, EC 2.3.1.-
   [FA0706] 16:0-acp [Hexadecanoyl-[acyl-carrier-protein]] [chloroplast] + [GL0201] DG(16:1(7Z)_16:2(7Z,10Z)) [chloroplastMembrane] => holo-[acyl-carrier-protein] [chloroplast] + [GL0301] TG(16:0_16:1(7Z)_16:2(7Z,10Z)) [plastoglobuli]
   Genes: ATSus_1_1G49760 or ATSus_1_3G35930

74. phytyl ester synthase, EC 2.3.1.-
   [FA0705] CoA 16:2(7Z,10Z) [(7Z,10Z)-Hexadecadienoyl-CoA] [chloroplastMembrane] + [GL0201] DG(16:1(7Z)_16:0) [chloroplastMembrane] => CoA [chloroplast] + [GL0301] TG(16:0_16:1(7Z)_16:2(7Z,10Z)) [plastoglobuli]
   Genes: ATSus_1_1G49760 or ATSus_1_3G35930

75. phytyl ester synthase, EC 2.3.1.-
   [FA0705] CoA 16:2(7Z,10Z) [(7Z,10Z)-Hexadecadienoyl-CoA] [chloroplastMembrane] + [GL0201] DG(16:1(7Z)/16:1(7Z)) [chloroplastMembrane] => CoA [chloroplast] + [GL0301] TG(16:1(7Z)_16:1(7Z)_16:2(7Z,10Z)) [plastoglobuli]
   Genes: ATSus_1_1G49760 or ATSus_1_3G35930

76. phytyl ester synthase, EC 2.3.1.-
   [FA0705] CoA 16:2(7Z,10Z) [(7Z,10Z)-Hexadecadienoyl-CoA] [chloroplastMembrane] + [GL0201] DG(16:1(7Z)_16:2(7Z,10Z)) [chloroplastMembrane] => CoA [chloroplast] + [GL0301] TG(16:1(7Z)_16:2(7Z,10Z)_16:2(7Z,10Z)) [plastoglobuli]
   Genes: ATSus_1_1G49760 or ATSus_1_3G35930

77. phytyl ester synthase, EC 2.3.1.-
   [FA0705] CoA 16:2(7Z,10Z) [(7Z,10Z)-Hexadecadienoyl-CoA] [chloroplastMembrane] + [GL0201] DG(16:2(7Z,10Z)/16:2(7Z,10Z)) [chloroplastMembrane] => CoA [chloroplast] + [GL0301] TG(16:2(7Z,10Z)/16:2(7Z,10Z)/16:2(7Z,10Z)) [plastoglobuli]
   Genes: ATSus_1_1G49760 or ATSus_1_3G35930

78. phytyl ester synthase, EC 2.3.1.-
   [FA0705] CoA 16:2(7Z,10Z) [(7Z,10Z)-Hexadecadienoyl-CoA] [chloroplastMembrane] + [GL0201] DG(18:1(9Z)/16:0), prokaryotic [chloroplastMembrane] => CoA [chloroplast] + [GL0301] TG(16:0_16:2(7Z,10Z)_18:1(9Z)) [plastoglobuli]
   Genes: ATSus_1_1G49760 or ATSus_1_3G35930

79. phytyl ester synthase, EC 2.3.1.-
   [FA0705] CoA 16:2(7Z,10Z) [(7Z,10Z)-Hexadecadienoyl-CoA] [chloroplastMembrane] + [GL0201] DG(18:1(9Z)/16:1(7Z)), prokaryotic [chloroplastMembrane] => CoA [chloroplast] + [GL0301] TG(16:1(7Z)_16:2(7Z,10Z)_18:1(9Z)) [plastoglobuli]
   Genes: ATSus_1_1G49760 or ATSus_1_3G35930